One subsystem of bg11-EX_photon_e:478.046-control_6h_30Context_Model (extrevaro/e-merlin), a genome-scale metabolic model of an organism or community that the file does not name: 30 reactions and 9 genes.
The model file names no subsystems; reactions are grouped by the subsystem or pathway that their identifiers have in BiGG, VMH, KEGG or MetaCyc, so a group may be only a fragment of its pathway.

1. Stearoyl-CoA desaturase (delta-9 desaturase)
   2 H+ + O2 + Octadecanoyl-ACP (n-C18:0ACP) + 2 Reduced ferredoxin => 2 H2O + Cis-octadec-9-enoyl-[acyl-carrier protein] (n-C18 1) + 2 Oxidized ferredoxin  (cytosol)
   Genes: SGL_RS15040

2. 1-octadec-enoyl-sn-glycerol 3-phosphate O-acyltransferase (n-C18 1)
   1-octadec-9-enoyl-sn-glycerol 3-phosphate + Cis-octadec-9-enoyl-[acyl-carrier protein] (n-C18 1) => Acyl carrier protein + 1,2-dioctadec-9-enoyl-sn-glycerol 3-phosphate  (cytosol)
   Genes: SGL_RS12400

3. CDP-diacylglycerol synthetase (n-C18 1)
   H+ + 1,2-dioctadec-9-enoyl-sn-glycerol 3-phosphate + CTP C9H12N3O14P3 => Diphosphate + CDP-1,2-dioctadec-9-enoylglycerol  (cytosol)
   Genes: SGL_RS07110

4. Phosphatidylglycerol synthase (n-C18 1)
   CDP-1,2-dioctadec-9-enoylglycerol + Glycerol 3-phosphate => H+ + CMP C9H12N3O8P + Phosphatidylglycerophosphate (dioctadec-9-enoyl, n-C18 1)  (cytosol)
   Genes: SGL_RS11680

5. Phosphatidylglycerol phosphate phosphatase (n-C18 1)
   H2O + Phosphatidylglycerophosphate (dioctadec-9-enoyl, n-C18 1) => Phosphate + Phosphatidylglycerol (dioctadec-9-enoyl, n-C18 1)  (cytosol)

6. Glycerol-3-phosphate acyltransferase (C18 1)
   Cis-octadec-9-enoyl-[acyl-carrier protein] (n-C18 1) + Glycerol 3-phosphate => Acyl carrier protein + 1-octadec-9-enoyl-sn-glycerol 3-phosphate  (cytosol)
   Genes: SGL_RS04070 or SGL_RS09225

7. Stearoyl-CoA desaturase (delta-12 desaturase)
   2 H+ + O2 + Cis-octadec-9-enoyl-[acyl-carrier protein] (n-C18 1) + 2 Reduced ferredoxin => 2 H2O + Linoleoyl-ACP (n-C18 2ACP) + 2 Oxidized ferredoxin  (cytosol)
   Genes: SGL_RS10130

8. 1-octadec-enoyl-sn-glycerol 3-phosphate O-acyltransferase (n-C18 2)
   1-octadec-9-12-dienoyl-sn-glycerol 3-phosphate + Linoleoyl-ACP (n-C18 2ACP) => Acyl carrier protein + 1,2-dioctadec-9-12-dienoyl-sn-glycerol 3-phosphate  (cytosol)
   Genes: SGL_RS12400

9. CDP-diacylglycerol synthetase (n-C18 2)
   H+ + 1,2-dioctadec-9-12-dienoyl-sn-glycerol 3-phosphate + CTP C9H12N3O14P3 => Diphosphate + CDP-1,2-dioctadec-9-12-dienoylglycerol  (cytosol)
   Genes: SGL_RS07110

10. Phosphatidylglycerol synthase (n-C18 2)
   CDP-1,2-dioctadec-9-12-dienoylglycerol + Glycerol 3-phosphate => H+ + CMP C9H12N3O8P + Phosphatidylglycerophosphate (dioctadec-9-12-dienoyl, n-C18 2)  (cytosol)
   Genes: SGL_RS11680

11. Phosphatidylglycerol phosphate phosphatase (n-C18 2)
   H2O + Phosphatidylglycerophosphate (dioctadec-9-12-dienoyl, n-C18 2) => Phosphate + Phosphatidylglycerol (dioctadec-9-12-dienoyl, n-C18 2)  (cytosol)

12. Glycerol-3-phosphate acyltransferase (C18 2)
   Linoleoyl-ACP (n-C18 2ACP) + Glycerol 3-phosphate => Acyl carrier protein + 1-octadec-9-12-dienoyl-sn-glycerol 3-phosphate  (cytosol)
   Genes: SGL_RS04070 or SGL_RS09225

13. Stearoyl-CoA desaturase (delta-15 desaturase)
   2 H+ + O2 + Linoleoyl-ACP (n-C18 2ACP) + 2 Reduced ferredoxin => 2 H2O + 2 Oxidized ferredoxin + A-lineloyl-ACP (n-C18 3ACP)  (cytosol)
   Genes: SGL_RS10825

14. 1-octadec-enoyl-sn-glycerol 3-phosphate O-acyltransferase (n-C18 3)
   1-octadec-9-12-15-trienoyl-sn-glycerol 3-phosphate + A-lineloyl-ACP (n-C18 3ACP) => Acyl carrier protein + 1,2-dioctadec-9-12-15-trienoyl-sn-glycerol 3-phosphate  (cytosol)
   Genes: SGL_RS12400

15. CDP-diacylglycerol synthetase (n-C18 3)
   H+ + 1,2-dioctadec-9-12-15-trienoyl-sn-glycerol 3-phosphate + CTP C9H12N3O14P3 => Diphosphate + CDP-1,2-dioctadec-9-12-15-trienoylglycerol  (cytosol)
   Genes: SGL_RS07110

16. Phosphatidylglycerol synthase (n-C18 3)
   CDP-1,2-dioctadec-9-12-15-trienoylglycerol + Glycerol 3-phosphate => H+ + CMP C9H12N3O8P + Phosphatidylglycerophosphate (dioctadec-9-12-15-trienoyl, n-C18 3)  (cytosol)
   Genes: SGL_RS11680

17. Phosphatidylglycerol phosphate phosphatase (n-C18 3)
   H2O + Phosphatidylglycerophosphate (dioctadec-9-12-15-trienoyl, n-C18 3) => Phosphate + Phosphatidylglycerol (dioctadec-9-12-15-trienoyl, n-C18 3)  (cytosol)

18. Glycerol-3-phosphate acyltransferase (C18 3)
   A-lineloyl-ACP (n-C18 3ACP) + Glycerol 3-phosphate => Acyl carrier protein + 1-octadec-9-12-15-trienoyl-sn-glycerol 3-phosphate  (cytosol)
   Genes: SGL_RS04070 or SGL_RS09225

19. Stearoyl-CoA desaturase (delta-6 desaturase)
   2 H+ + O2 + 2 Reduced ferredoxin + A-lineloyl-ACP (n-C18 3ACP) => 2 H2O + OctadecatetraenoilACP + 2 Oxidized ferredoxin  (cytosol)
   Genes: SGL_RS11885

20. 1-octadec-enoyl-sn-glycerol 3-phosphate O-acyltransferase (n-C18 4)
   1-octadec-6-9-12-15-tetraenoyl-sn-glycerol 3-phosphate + OctadecatetraenoilACP => Acyl carrier protein + 1,2-dioctadec-6-9-12-15-tetraenoyl-sn-glycerol 3-phosphate  (cytosol)
   Genes: SGL_RS12400

21. CDP-diacylglycerol synthetase (n-C18 4)
   H+ + 1,2-dioctadec-6-9-12-15-tetraenoyl-sn-glycerol 3-phosphate + CTP C9H12N3O14P3 => Diphosphate + CDP-1,2-dioctadec-6-9-12-15-tetraenoylglycerol  (cytosol)
   Genes: SGL_RS07110

22. Phosphatidylglycerol synthase (n-C18 4)
   CDP-1,2-dioctadec-6-9-12-15-tetraenoylglycerol + Glycerol 3-phosphate => H+ + CMP C9H12N3O8P + Phosphatidylglycerophosphate (dioctadec-6-9-12-15-tetraenoyl, n-C18 4)  (cytosol)
   Genes: SGL_RS11680

23. Phosphatidylglycerol phosphate phosphatase (n-C18 4)
   H2O + Phosphatidylglycerophosphate (dioctadec-6-9-12-15-tetraenoyl, n-C18 4) => Phosphate + Phosphatidylglycerol (dioctadec-6-9-12-15-tetraenoyl, n-C18 4)  (cytosol)

24. Glycerol-3-phosphate acyltransferase (C18 3)
   OctadecatetraenoilACP + Glycerol 3-phosphate => Acyl carrier protein + 1-octadec-6-9-12-15-tetraenoyl-sn-glycerol 3-phosphate  (cytosol)
   Genes: SGL_RS04070 or SGL_RS09225

25. Stearoyl-CoA desaturase (delta-6 desaturase)
   2 H+ + O2 + Linoleoyl-ACP (n-C18 2ACP) + 2 Reduced ferredoxin => 2 H2O + G-linolenoilACP + 2 Oxidized ferredoxin  (cytosol)
   Genes: SGL_RS11885

26. 1-octadec-enoyl-sn-glycerol 3-phosphate O-acyltransferase (n-C18 3)
   1-octadec-6-9-12trienoyl-sn-glycerol 3-phosphate + G-linolenoilACP => Acyl carrier protein + 1,2-dioctadec-6-9-12-trienoyl-sn-glycerol 3-phosphate  (cytosol)
   Genes: SGL_RS12400

27. CDP-diacylglycerol synthetase (n-C18 3)
   H+ + 1,2-dioctadec-6-9-12-trienoyl-sn-glycerol 3-phosphate + CTP C9H12N3O14P3 => Diphosphate + CDP-1,2-dioctadec-6-9-12-trienoylglycerol  (cytosol)
   Genes: SGL_RS07110

28. Phosphatidylglycerol synthase (n-C18 3)
   CDP-1,2-dioctadec-6-9-12-trienoylglycerol + Glycerol 3-phosphate => H+ + CMP C9H12N3O8P + Phosphatidylglycerophosphate (dioctadec-6-9-12-trienoyl, n-C18 3)  (cytosol)
   Genes: SGL_RS11680

29. Phosphatidylglycerol phosphate phosphatase (n-C18 3)
   H2O + Phosphatidylglycerophosphate (dioctadec-6-9-12-trienoyl, n-C18 3) => Phosphate + Phosphatidylglycerol (dioctadec-6-9-12-trienoyl, n-C18 3)  (cytosol)

30. Glycerol-3-phosphate acyltransferase (C18 4)
   G-linolenoilACP + Glycerol 3-phosphate => Acyl carrier protein + 1-octadec-6-9-12trienoyl-sn-glycerol 3-phosphate  (cytosol)
   Genes: SGL_RS04070 or SGL_RS09225

Genes: SGL_RS12400, SGL_RS04070, SGL_RS09225, SGL_RS07110, SGL_RS10130, SGL_RS10825, SGL_RS11885, SGL_RS15040, SGL_RS11680

Subsystem: Fatty acid biosynthesis